One subsystem of AGORA2 Enterococcus faecalis RMC5, a genome-scale metabolic model of Enterococcus faecalis RMC5, version 2.01: 12 reactions and 12 genes.

1. 5aizc decarboxylase, EC 4.1.1.21
   5-amino-1-(5-phospho-D-ribosyl)imidazole-4-carboxylate + H+ -> 5-amino-1-(5-phospho-D-ribosyl)imidazole + CO2  (cytosol)
   Genes: ((WMI_RS11325 or WMI_RS12895) and WMI_RS11330) or (WMI_RS12895 or WMI_RS11325) or WMI_RS11330

2. Adenosine Deaminase, EC 3.5.4.4
   Adenosine + H2O + H+ -> Inosine + Ammonium  (cytosol)
   Genes: WMI_RS04270

3. Purine-Nucleoside Phosphorylase (Inosine), EC 2.4.2.1, 2.4.2.15
   Inosine + phosphate <-> Hypoxanthine + alpha-D-Ribose 1-phosphate  (cytosol)
   Genes: WMI_RS04330 or WMI_RS04335

4. Purine-Nucleoside Phosphorylase (Deoxyinosine), EC 2.4.2.1, 2.4.2.4
   Deoxyinosine + phosphate <-> 2-Deoxy-D-ribose 1-phosphate + Hypoxanthine  (cytosol)
   Genes: WMI_RS04335 or WMI_RS04330

5. Purine-Nucleoside Phosphorylase (Deoxyadenosine), EC 2.4.2.1
   2-deoxyadenosine + phosphate <-> 2-Deoxy-D-ribose 1-phosphate + Adenine  (cytosol)
   Genes: WMI_RS04335 or WMI_RS04330

6. Purine-Nucleoside Phosphorylase (Deoxyguanosine), EC 2.4.2.1, 2.4.2.4
   Deoxyguanosine + phosphate <-> 2-Deoxy-D-ribose 1-phosphate + Guanine  (cytosol)
   Genes: WMI_RS04335 or WMI_RS04330

7. Purine-Nucleoside Phosphorylase (Guanosine), EC 2.4.2.1, 2.4.2.15
   Guanosine + phosphate <-> Guanine + alpha-D-Ribose 1-phosphate  (cytosol)
   Genes: WMI_RS04335 or WMI_RS04330

8. adenosine hydrolase, EC 3.2.2.8
   Adenosine + H2O -> Adenine + D-ribose  (cytosol)
   Genes: WMI_RS11720

9. allantoinase, EC 3.5.2.5
   Allantoin + H2O -> allantoate + H+  (cytosol)
   Genes: WMI_RS15540

10. 5-Nucleotidase (IMP), EC 3.1.3.5, 3.1.3.99
   H2O + IMP -> Inosine + phosphate  (cytosol)
   Genes: WMI_RS03955

11. xanthine phosphoribosyltransferase, EC 2.4.2.22, 2.4.2.8
   5-Phospho-alpha-D-ribose 1-diphosphate + Xanthine -> Diphosphate + Xanthosine 5-phosphate  (cytosol)
   Genes: WMI_RS04690 or WMI_RS12910

12. Xanthine:NAD+ Oxidoreductase, EC 1.17.1.4
   H2O + NAD+ + Xanthine -> H+ + NADH + Urate  (cytosol)
   Genes: unknown gene and WMI_RS13750 and WMI_RS13750

Genes: WMI_RS11325, WMI_RS12895, WMI_RS11330, WMI_RS04270, WMI_RS11720, WMI_RS15540, WMI_RS03955, WMI_RS04335, WMI_RS04330, WMI_RS04690, WMI_RS12910, WMI_RS13750

Subsystem: Purine catabolism